Glycerolipid metabolism in Ralstonia mannitolilytica
Subsystem of 105219.63 (emmamglass/ProbioticsAndWomensHealth), a genome-scale metabolic model of Ralstonia mannitolilytica. It holds 7 reactions and 13 genes.
The model file names no subsystems; reactions are grouped by the subsystem or pathway that their identifiers have in BiGG, VMH, KEGG or MetaCyc, so a group may be only a fragment of its pathway.
The model names genes by KEGG entries, such as hrb:Hrubri_1600. These are probably homologs, not this organism's own genes.

1. Diacylglycerol Acylhydrolase (rxn15536_c), EC 3.1.1.3, 3.1.1.79
   H2O + 1,2-Diacyl-sn-glycerol <-> Glyceride + Carboxylic acid + H+  (cytosol)
   Genes: hrb:Hrubri_1600 or rmn:TK49_08630

2. Monoacylglycerol Acylhydrolase (rxn15667_c), EC 3.1.1.23, 3.1.1.79
   H2O + Glyceride <-> Carboxylic acid + H+ + Glycerol  (cytosol)
   Genes: toy:FO059_13460 or bpso:X996_1652

3. ATP:glycerol 3-phosphotransferase (rxn00615_c), EC 2.7.1.30
   ATP + Glycerol <-> ADP + H+ + Glycerol-3-phosphate  (cytosol)
   Genes: rmn:TK49_00955

4. Triacylglycerol acylhydrolase (rxn15315_c), EC 3.1.1.3
   Triglyceride + H2O <-> 1,2-Diacyl-sn-glycerol + H+ + Fatty acid  (cytosol)
   Genes: hrb:Hrubri_1600 or rmn:TK49_08630

5. ATP:1,2-diacylglycerol 3-phosphotransferase (rxn06139_c), EC 2.7.1.107
   ATP + 1,2-Diacyl-sn-glycerol <-> ADP + H+ + 1,2-diacyl-sn-glycerol 3-phosphate  (cytosol)
   Genes: bcn:Bcen_1660 or rmn:TK49_13945

6. D-Glyceraldehyde:Nad+ Oxidoreductase (rxn32139_c), EC 1.2.1.3
   D-Glyceraldehyde + H2O + NAD -> NADH + 2 H+ + Glycerate  (cytosol)
   Genes: rmn:TK49_03875 or rmn:TK49_11795 or bxe:Bxe_A0172 or rmn:TK49_15035 or rmn:TK49_12880

7. UDPglucose:1,2-diacylglycerol 3-D-glucosyltransferase (rxn06219_c), EC 2.4.1.157, 2.4.1.336
   UDP-glucose + 1,2-Diacyl-sn-glycerol <-> Glcbeta1->3acyl2Gro + UDP  (cytosol)
   Genes: mbf:BHV42_03375